One subsystem of Gut microbiome atlas model msp_0582, a genome-scale metabolic model of [Clostridium] sp. CAG:632 (metagenomic species pangenome msp_0582): 7 reactions.
The model file names no subsystems; reactions are grouped by the subsystem or pathway that their identifiers have in BiGG, VMH, KEGG or MetaCyc, so a group may be only a fragment of its pathway.

1. 4-hydroxybenzoate,NADH:oxygen oxidoreductase (3-hydroxylating), EC 1.14.13.2, 1.14.13.33
   NADPH + O2 + H+ + 4-Hydroxybenzoate -> H2O + NADP + Protocatechuate  (cytosol)

2. Protocatechuate:oxygen 3,4-oxidoreductase (decyclizing), EC 1.13.11.3
   O2 + Protocatechuate -> 2 H+ + 3-Carboxy-cis,cis-muconate  (cytosol)

3. 2-Carboxy-2,5-dihydro-5-oxofuran-2-acetate lyase (decyclizing), EC 5.5.1.2
   4-Carboxymuconolactone <-> H+ + 3-Carboxy-cis,cis-muconate  (cytosol)

4. (S)-3-Hydroxybutanoyl-CoA:NADP+ oxidoreductase, EC 1.1.1.157
   NADPH + H+ + Acetoacetyl-CoA -> NADP + (S)-3-Hydroxybutyryl-CoA  (cytosol)

5. 4-Carboxymuconolactone carboxy-lyase, EC 4.1.1.44
   H+ + 4-Carboxymuconolactone <-> CO2 + 3-oxoadipate-enol-lactone  (cytosol)

6. 4-Carboxymethylbut-3-en-4-olide enol-lactonohydrolase, EC 3.1.1.24
   H2O + 3-oxoadipate-enol-lactone -> H+ + 3-Oxoadipate  (cytosol)

7. Succinyl-CoA:3-oxoadipate CoA-transferase, EC 2.8.3.6
   Succinyl-CoA + 3-Oxoadipate <-> Succinate + 3-Oxoadipyl-CoA  (cytosol)

Subsystem: Benzoate degradation